Cell wall biosynthesis in Acinetobacter baumannii Naval 21
Subsystem of AGORA2 Acinetobacter baumannii Naval 21, a genome-scale metabolic model of Acinetobacter baumannii Naval 21, version 2.01. It holds 34 reactions and 19 genes.

1. Ethanolamine ammonia-lyase, EC 4.3.1.7
   Ethanolamine -> Acetaldehyde + Ammonium  (cytosol)
   Genes: ACINNAV21_RS14320 or ACINNAV21_RS14315

2. glucosamine-1-phosphate N-acetyltransferase, EC 2.3.1.157
   Acetyl-CoA + D-Glucosamine 1-phosphate -> N-Acetyl-D-glucosamine 1-phosphate + CoA + H+  (cytosol)
   Genes: 903923.3.1107_5_4.peg

3. glutamine synthetase (uaaAgld), EC 6.3.1.2
   ATP + Ammonium + Undecaprenyl-diphospho-N-acetylmuramoyl-(N-acetylglucosamine)-L-alanyl-D-glutamyl-L-lysyl-D-alanyl-D-alanine -> ADP + H+ + phosphate + Undecaprenyl-diphospho-N-acetylmuramoyl-(N-acetylglucosamine)-L-alanyl-D-glutaminyl-L-lysyl-D-alanyl-D-alanine  (cytosol)
   Genes: ACINNAV21_RS08715

4. 3-hydroxybutyryl-CoA dehydrogenase, EC 1.1.1.157
   3-hydroxyadipyl-CoA + NAD+ -> 2 H+ + NADH + 3-Oxoadipyl-CoA  (cytosol)

5. Hexadecanoyl(palmitoyl)-glycerol-3-phosphate O-acyltransferase
   Glycerol 3-phosphate + fa6coa,Iso-C16:0 CoA Isohexadecanoyl-CoA <-> 1-hexadecanoyl-sn-glycerol 3-phosphate + CoA  (cytosol)
   Genes: ACINNAV21_RS13805

6. phosphoglucosamine mutase, EC 5.4.2.10
   D-Glucosamine 1-phosphate <-> D-Glucosamine 6-phosphate  (cytosol)
   Genes: 903923.3.428_3.peg

7. Polyglycerol-phosphate alpha-glucosyltransferase
   Prenol-45n teichoic acid + 45 UDPglucose <-> 45 H+ + Prenol-45n teichoic acid-glucose substituted + 45 UDP  (cytosol)
   Genes: ACINNAV21_RS12345 or ACINNAV21_RS19740

8. Stearoyl-glycerol-3-phosphate O-acyltransferase
   Glycerol 3-phosphate + Stearoyl-CoA (n-C18:0CoA) -> 1-octadecanoyl-sn-glycerol 3-phosphate + CoA  (cytosol)
   Genes: ACINNAV21_RS13805

9. Tetradecanoyl-CoA(myristoyl)-glycerol-3-phosphate O-acyltransferase
   Glycerol 3-phosphate + Tetradecanoyl-CoA (n-C14:0CoA) <-> 1-tetradecanoyl-sn-glycerol 3-phosphate + CoA  (cytosol)
   Genes: ACINNAV21_RS13805

10. DTDP-4-Dehydrorhamnose 3, 5-Epimerase, EC 5.1.3.13
   dTDP-4-dehydro-6-deoxy-alpha-D-glucose(2-) -> dTDP-4-dehydro-6-deoxy-L-mannose(2-)  (cytosol)

11. Myristoyl-lipoteichoic acid synthesis n=24 linked glucose substituted
   Myristoyllipoteichoic acid (n=24), linked, unsubstituted + 24 UDPglucose <-> 24 H+ + Myristoyllipoteichoic acid (n=24), linked, glucose substituted + 24 UDP  (cytosol)
   Genes: ACINNAV21_RS19740 or ACINNAV21_RS12345

12. Palmitoyl-lipoteichoic acid synthesis n=24 linked glucose substituted
   Palmitoyllipoteichoic acid (n=24), linked, unsubstituted + 24 UDPglucose <-> 24 H+ + Palmitoyllipoteichoic acid (n=24), linked, glucose substituted + 24 UDP  (cytosol)
   Genes: ACINNAV21_RS19740 or ACINNAV21_RS12345

13. Stearoyl-lipoteichoic acsd synthesis n=24 linked glucose substituted
   Stearoyllipoteichoic acid (n=24), linked, unsubstituted + 24 UDPglucose <-> 24 H+ + Stearoyllipoteichoic acid (n=24), linked, glucose substituted + 24 UDP  (cytosol)
   Genes: ACINNAV21_RS19740 or ACINNAV21_RS12345

14. Anteisopentadecanoyl-lipoteichoic acid synthesis n=24 linked glucose substituted
   Anteisopentadecanoyllipoteichoic acid (n=24), linked, unsubstituted + 24 UDPglucose <-> Anteisopentadecanoyllipoteichoic acid (n=24), linked, glucose substituted + 24 H+ + 24 UDP  (cytosol)
   Genes: ACINNAV21_RS19740 or ACINNAV21_RS12345

15. Anteisoheptadecanoyl-lipoteichoic acid synthesis n=24 linked glucose substituted
   Anteisoheptadecanoyllipoteichoic acid (n=24), linked, unsubstituted + 24 UDPglucose <-> Anteisoheptadecanoyllipoteichoic acid (n=24), linked, glucose substituted + 24 H+ + 24 UDP  (cytosol)
   Genes: ACINNAV21_RS19740 or ACINNAV21_RS12345

16. Isotetradecanoyl-lipoteichoic acid synthesis n=24 linked glucose substituted
   Isotetradecanoyllipoteichoic acid (n=24), linked, unsubstituted + 24 UDPglucose <-> 24 H+ + Isotetradecanoyllipoteichoic acid (n=24), linked, glucose substituted + 24 UDP  (cytosol)
   Genes: ACINNAV21_RS19740 or ACINNAV21_RS12345

17. Isopentadecanoyl-lipoteichoic acid synthesis n=24 linked glucose substituted
   Isopentadecanoyllipoteichoic acid (n=24), linked, unsubstituted + 24 UDPglucose <-> 24 H+ + Isopentadecanoyllipoteichoic acid (n=24), linked, glucose substituted + 24 UDP  (cytosol)
   Genes: ACINNAV21_RS12345 or ACINNAV21_RS19740

18. Isohexadecanoyl-lipoteichoic acid synthesis n=24 linked glucose substituted
   Isohexadecanoyllipoteichoic acid (n=24), linked, unsubstituted + 24 UDPglucose <-> 24 H+ + Isohexadecanoyllipoteichoic acid (n=24), linked, glucose substituted + 24 UDP  (cytosol)
   Genes: ACINNAV21_RS19740 or ACINNAV21_RS12345

19. Isoheptadecanoyl-lipoteichoic acid synthesis n=24 linked glucose substituted
   Isoheptadecanoyllipoteichoic acid (n=24), linked, unsubstituted + 24 UDPglucose <-> 24 H+ + Isoheptadecanoyllipoteichoic acid (n=24), linked, glucose substituted + 24 UDP  (cytosol)
   Genes: ACINNAV21_RS12345 or ACINNAV21_RS19740

20. UDP-N-acetylenolpyruvoylglucosamine reductase, EC 1.1.1.158
   H+ + NADPH + UDP-N-acetyl-3-O-(1-carboxyvinyl)-D-glucosamine -> NADP+ + UDP-N-acetylmuramate  (cytosol)
   Genes: ACINNAV21_RS17685

21. UDP-N-acetylmuramoyl-L-alanine synthetase, EC 6.3.2.8
   L-alanine + ATP + UDP-N-acetylmuramate -> ADP + H+ + phosphate + UDP-N-acetylmuramoyl-L-alanine  (cytosol)
   Genes: ACINNAV21_RS06925

22. UDP-N-acetylmuramoyl-L-alanyl-D-glutamate synthetase, EC 6.3.2.9
   ATP + D-Glutamate + UDP-N-acetylmuramoyl-L-alanine -> ADP + H+ + phosphate + UDP-N-acetylmuramoyl-L-alanyl-D-glutamate  (cytosol)
   Genes: ACINNAV21_RS15425

23. UDP-N-acetylmuramoyl-L-alanyl-D-glutamyl-meso-2,6-diaminopimelate synthetase, EC 6.3.2.13
   meso-2,6-Diaminoheptanedioate + ATP + UDP-N-acetylmuramoyl-L-alanyl-D-glutamate -> ADP + H+ + phosphate + UDP-N-acetylmuramoyl-L-alanyl-D-gamma-glutamyl-meso-2,6-diaminopimelate  (cytosol)
   Genes: ACINNAV21_RS16375

24. UDP-N-acetylmuramoyl-L-alanyl-D-glutamyl-meso-2,6-diaminopimeloyl-D-alanyl-D-alanine synthetase, EC 6.3.2.15
   D-Alanyl-D-alanine + ATP + UDP-N-acetylmuramoyl-L-alanyl-D-gamma-glutamyl-meso-2,6-diaminopimelate -> ADP + H+ + phosphate + UDP-N-acetylmuramoyl-L-alanyl-D-glutamyl-meso-2,6-diaminopimeloyl-D-alanyl-D-alanine  (cytosol)

25. phospho-N-acetylmuramoyl-pentapeptide-transferase (meso-2,6-diaminopimelate), EC 2.7.8.13
   Undecaprenyl phosphate + UDP-N-acetylmuramoyl-L-alanyl-D-glutamyl-meso-2,6-diaminopimeloyl-D-alanyl-D-alanine -> Undecaprenyl-diphospho-N-acetylmuramoyl-L-alanyl-D-glutamyl-meso-2,6-diaminopimeloyl-D-alanyl-D-alanine + UMP  (cytosol)
   Genes: ACINNAV21_RS16385

26. UDP-N-acetylglucosamine-N-acetylmuramyl-(pentapeptide)pyrophosphoryl-undecaprenol N-acetylglucosamine transferase, EC 2.4.1.227
   UDP-N-acetyl-alpha-D-glucosamine(2-) + Undecaprenyl-diphospho-N-acetylmuramoyl-L-alanyl-D-glutamyl-meso-2,6-diaminopimeloyl-D-alanyl-D-alanine -> H+ + Undecaprenyl-diphospho-N-acetylmuramoyl-(N-acetylglucosamine)-L-ala-D-glu-meso-2,6-diaminopimeloyl-D-ala-D-ala + UDP  (cytosol)
   Genes: ACINNAV21_RS06930

27. glutamine synthetase (uaagmda), EC 6.3.1.2
   ATP + Ammonium + Undecaprenyl-diphospho-N-acetylmuramoyl-(N-acetylglucosamine)-L-ala-D-glu-meso-2,6-diaminopimeloyl-D-ala-D-ala -> ADP + H+ + phosphate + Undecaprenyl-diphospho-N-acetylmuramoyl-(N-acetylglucosamine)-L-alanyl-D-glutaminyl-meso-2,6-diaminopimeloyl-D-alanyl-D-alanine  (cytosol)
   Genes: ACINNAV21_RS08715

28. Peptidoglycan subunit synthesis
   Peptidoglycan polymer (n-1 subunits) + H+ + Undecaprenyl-diphospho-N-acetylmuramoyl-(N-acetylglucosamine)-L-ala-D-glu-meso-2,6-diaminopimeloyl-D-ala-D-ala -> Peptidoglycan polymer (n subunits) + CO2 + Undecaprenyl diphosphate  (cytosol)
   Genes: ACINNAV21_RS08370 or ACINNAV21_RS16400

29. undecaprenyl-diphosphatase, EC 3.6.1.27
   H2O + Undecaprenyl diphosphate -> H+ + phosphate + Undecaprenyl phosphate  (cytosol)
   Genes: ACINNAV21_RS05210

30. phospho-N-acetylmuramoyl-pentapeptide-transferase (gamma-glutamate), EC 2.7.8.13
   UDP-N-acetylmuramoyl-L-alanyl-gamma-D-glutamyl-L-lysyl-D-alanyl-D-alanine + Undecaprenyl phosphate -> Undecaprenyl-diphospho-N-acetylmuramoyl-L-alanyl-gamma-D-glutamyl-L-lysyl-D-alanyl-D-alanine + UMP  (cytosol)
   Genes: ACINNAV21_RS16385

31. UDP-N-acetylglucosamine-N-acetylmuramyl-(pentapeptide)pyrophosphoryl-undecaprenol N-acetylglucosamine transferase, EC 2.4.1.227
   Undecaprenyl-diphospho-N-acetylmuramoyl-L-alanyl-gamma-D-glutamyl-L-lysyl-D-alanyl-D-alanine + UDP-N-acetyl-alpha-D-glucosamine(2-) -> H+ + Undecaprenyl-diphospho-N-acetylmuramoyl-(N-acetylglucosamine)-L-alanyl-gamma-D-glutamyl-L-lysyl-D-alanyl-D-alanine + UDP  (cytosol)
   Genes: ACINNAV21_RS06930

32. glutamine synthetase (uaaGgla), EC 6.3.1.2
   ATP + Ammonium + Undecaprenyl-diphospho-N-acetylmuramoyl-(N-acetylglucosamine)-L-alanyl-gamma-D-glutamyl-L-lysyl-D-alanyl-D-alanine -> ADP + H+ + phosphate + Undecaprenyl-diphospho-N-acetylmuramoyl-(N-acetylglucosamine)-L-alanyl-D-isoglutaminyl-L-lysyl-D-alanyl-D-alanine  (cytosol)
   Genes: ACINNAV21_RS08715

33. Undecaprenyl diphosphate synthase, EC 2.5.1.31
   Farnesyl diphosphate + 8 Isopentenyl diphosphate -> 8 Diphosphate + Undecaprenyl diphosphate  (cytosol)
   Genes: ACINNAV21_RS09215

34. URFGTT, EC 2.1.1.-
   2-Octaprenyl-6-methoxy-1,4-benzoquinone + S-Adenosyl-L-methionine -> 2-Octaprenyl-3-methyl-6-methoxy-1,4-benzoquinone + S-Adenosyl-L-homocysteine + H+  (cytosol)
   Genes: 903923.3.3181_13.peg

Genes: ACINNAV21_RS14320, ACINNAV21_RS14315, 903923.3.1107_5_4.peg, ACINNAV21_RS08715, ACINNAV21_RS13805, ACINNAV21_RS16385, ACINNAV21_RS08370, ACINNAV21_RS16400, 903923.3.428_3.peg, ACINNAV21_RS12345, ACINNAV21_RS19740, ACINNAV21_RS16375, ACINNAV21_RS06930, ACINNAV21_RS15425, ACINNAV21_RS06925, ACINNAV21_RS17685, ACINNAV21_RS05210, ACINNAV21_RS09215, 903923.3.3181_13.peg